ketogluconate metabolism in Acidaminococcus fermentans DSM 20731
Subsystem of Acidaminococcus fermentans DSM 20731 (complicatedZ/CGP), a genome-scale metabolic model of Acidaminococcus fermentans DSM 20731. It holds 4 reactions and 3 genes.
The model file names no subsystems; reactions are grouped by the subsystem or pathway that their identifiers have in BiGG, VMH, KEGG or MetaCyc, so a group may be only a fragment of its pathway.

1. 2,5-diketo-D-gluconate reductase (NADPH)
   2,5-diketo-D-gluconate + proton + Nicotinamide adenine dinucleotide phosphate - reduced => 5-Dehydro-D-gluconate + Nicotinamide adenine dinucleotide phosphate  (cytosol)
   Genes: WP_002908287.1 or WP_002908285.1

2. 2,5-diketo-D-gluconate reductase (NADPH)
   5-Dehydro-D-gluconate + Nicotinamide adenine dinucleotide phosphate => 2,5-diketo-D-gluconate + proton + Nicotinamide adenine dinucleotide phosphate - reduced  (cytosol)
   Genes: WP_002908287.1 or WP_002908285.1

3. 2-dehydro-D-gluconate:NADP+ 2-oxidoreductase
   2,5-diketo-D-gluconate + proton + Nicotinamide adenine dinucleotide phosphate - reduced => 2-Dehydro-D-gluconate + Nicotinamide adenine dinucleotide phosphate  (cytosol)
   Genes: BN1197_RS01270

4. 2-dehydro-D-gluconate:NADP+ 2-oxidoreductase
   2-Dehydro-D-gluconate + Nicotinamide adenine dinucleotide phosphate => 2,5-diketo-D-gluconate + proton + Nicotinamide adenine dinucleotide phosphate - reduced  (cytosol)
   Genes: BN1197_RS01270